Pathway: Biosynthesis of nucleotide sugars - Paracoccus seriniphilus
KEGG pathway psew01250
Organism: Paracoccus seriniphilus (Prokaryotes > Bacteria > Alphaproteobacteria > Paracoccus)
Genes are placed on KEGG's reference pathway by orthology. The organism may not use every step.
Class: Pathway map

[UDP-MurNAc biosynthesis, Fru-6P => UDP-MurNAc (module M00995, complete in this genome)]
1. D-Fructose 6-phosphate => D-Glucosamine 6-phosphate. L-Glutamine + D-Fructose 6-phosphate <=> L-Glutamate + D-Glucosamine 6-phosphate (R00768, EC 2.6.1.16). Catalysed by glutamine---fructose-6-phosphate transaminase (isomerizing): glmS (JHW44_06115), JHW44_12905, glmS (JHW44_14060).
2. D-Glucosamine 6-phosphate => alpha-D-Glucosamine 1-phosphate. alpha-D-Glucosamine 1-phosphate <=> D-Glucosamine 6-phosphate (R02060, EC 5.4.2.10). Catalysed by phosphoglucosamine mutase: JHW44_08145.
3. alpha-D-Glucosamine 1-phosphate => N-Acetyl-alpha-D-glucosamine 1-phosphate. Acetyl-CoA + alpha-D-Glucosamine 1-phosphate <=> CoA + N-Acetyl-alpha-D-glucosamine 1-phosphate (R05332, EC 2.3.1.157). Catalysed by bifunctional UDP-N-acetylglucosamine pyrophosphorylase / glucosamine-1-phosphate N-acetyltransferase: glmU (JHW44_06120), JHW44_14055.
4. N-Acetyl-alpha-D-glucosamine 1-phosphate => UDP-N-acetyl-alpha-D-glucosamine. UTP + N-Acetyl-alpha-D-glucosamine 1-phosphate <=> Diphosphate + UDP-N-acetyl-alpha-D-glucosamine (R00416, EC 2.7.7.23). Catalysed by bifunctional UDP-N-acetylglucosamine pyrophosphorylase / glucosamine-1-phosphate N-acetyltransferase: glmU, JHW44_14055.
5. UDP-N-acetyl-alpha-D-glucosamine => UDP-N-acetyl-3-(1-carboxyvinyl)-D-glucosamine. Phosphoenolpyruvate + UDP-N-acetyl-alpha-D-glucosamine <=> UDP-N-acetyl-3-(1-carboxyvinyl)-D-glucosamine + Orthophosphate (R00660, EC 2.5.1.7). Catalysed by UDP-N-acetylglucosamine 1-carboxyvinyltransferase: murA (JHW44_09250).
6. UDP-N-acetyl-3-(1-carboxyvinyl)-D-glucosamine => UDP-N-acetylmuramate. UDP-N-acetylmuramate + NAD+ <=> UDP-N-acetyl-3-(1-carboxyvinyl)-D-glucosamine + NADH + H+ (R03191, EC 1.3.1.98). Catalysed by UDP-N-acetylmuramate dehydrogenase: murB (JHW44_10920). Alternatively: UDP-N-acetylmuramate + NADP+ <=> UDP-N-acetyl-3-(1-carboxyvinyl)-D-glucosamine + NADPH + H+ (R03192, EC 1.3.1.98). Catalysed by UDP-N-acetylmuramate dehydrogenase: murB.

[dTDP-L-Rha biosynthesis, Glc-1P => dTDP-L-Rha (module M00793, complete in this genome)]
1. D-Glucose 1-phosphate => dTDP-glucose. dTTP + D-Glucose 1-phosphate <=> Diphosphate + dTDP-glucose (R02328, EC 2.7.7.24). Catalysed by glucose-1-phosphate thymidylyltransferase: rfbA (JHW44_01885).
2. dTDP-glucose => dTDP-4-oxo-6-deoxy-D-glucose. dTDP-glucose <=> dTDP-4-oxo-6-deoxy-D-glucose + H2O (R06513, EC 4.2.1.46). Catalysed by dTDP-glucose 4,6-dehydratase: rfbB (JHW44_01875).
3. dTDP-4-oxo-6-deoxy-D-glucose <=> dTDP-4-dehydro-beta-L-rhamnose (R06514, EC 5.1.3.13). Catalysed by dTDP-4-dehydrorhamnose 3,5-epimerase: rfbC (JHW44_01870).
4. dTDP-4-dehydro-beta-L-rhamnose => dTDP-L-rhamnose. dTDP-L-rhamnose + NADP+ <=> dTDP-4-dehydro-beta-L-rhamnose + NADPH + H+ (R02777, EC 1.1.1.133). Catalysed by dTDP-4-dehydrorhamnose reductase: rfbD (JHW44_01880).

[GDP-L-Col biosynthesis, GDP-Man => GDP-L-Col (module M01017, complete in this genome)]
1. GDP-mannose => GDP-4-dehydro-6-deoxy-D-mannose. GDP-mannose <=> GDP-4-dehydro-6-deoxy-D-mannose + H2O (R00888, EC 4.2.1.47). Catalysed by GDPmannose 4,6-dehydratase: gmd (JHW44_16920).
2. GDP-4-dehydro-6-deoxy-D-mannose => GDP-4-dehydro-3,6-dideoxy-alpha-D-mannose. GDP-4-dehydro-6-deoxy-D-mannose + L-Glutamate <=> GDP-4-dehydro-3,6-dideoxy-alpha-D-mannose + 2-Oxoglutarate + Ammonia (R11409, EC 4.2.1.168). Catalysed by GDP-4-dehydro-6-deoxy-alpha-D-mannose 3-dehydratase: JHW44_16930.
3. GDP-4-dehydro-3,6-dideoxy-alpha-D-mannose => GDP-beta-L-colitose. GDP-beta-L-colitose + NAD+ <=> GDP-4-dehydro-3,6-dideoxy-alpha-D-mannose + NADH + H+ (R10420, EC 1.1.1.356). Catalysed by GDP-L-colitose synthase: JHW44_16925. Alternatively: GDP-beta-L-colitose + NADP+ <=> GDP-4-dehydro-3,6-dideoxy-alpha-D-mannose + NADPH + H+ (R10421, EC 1.1.1.356). Catalysed by GDP-L-colitose synthase: JHW44_16925.

[GDP-Man biosynthesis, Fru-6P => GDP-Man (module M01000, complete in this genome)]
1. D-Fructose 6-phosphate <=> D-Mannose 6-phosphate. D-Mannose 6-phosphate <=> D-Fructose 6-phosphate (R00772, EC 5.3.1.8). Catalysed by mannose-1-phosphate guanylyltransferase / mannose-6-phosphate isomerase: JHW44_10460.
2. D-Mannose 6-phosphate <=> D-Mannose 1-phosphate (R01818, EC 5.4.2.8). Catalysed by phosphomannomutase: JHW44_13260.
3. D-Mannose 1-phosphate => GDP-mannose. GTP + D-Mannose 1-phosphate <=> Diphosphate + GDP-mannose (R00885, EC 2.7.7.13). Catalysed by mannose-1-phosphate guanylyltransferase / mannose-6-phosphate isomerase: JHW44_10460.

[UDP-ManNAcA biosynthesis, UDP-GlcNAc => UDP-ManNAcA (module M01014, complete in this genome)]
1. UDP-N-acetyl-alpha-D-glucosamine <=> UDP-N-acetyl-D-mannosamine (R00420, EC 5.1.3.14). Catalysed by UDP-N-acetylglucosamine 2-epimerase (non-hydrolysing): wecB (JHW44_14050), wecB (JHW44_15115).
2. UDP-N-acetyl-D-mannosamine => UDP-N-acetyl-D-mannosaminouronate. UDP-N-acetyl-D-mannosamine + 2 NAD+ + H2O <=> UDP-N-acetyl-D-mannosaminouronate + 2 NADH + 2 H+ (R03317, EC 1.1.1.336). Catalysed by UDP-N-acetyl-D-mannosaminuronic acid dehydrogenase: wecC (JHW44_14045), wecC (JHW44_15120).

[UDP-Galf biosynthesis, UDP-Glc => UDP-Galf (module M01004, complete in this genome)]
1. UDP-glucose <=> UDP-alpha-D-galactose (R00291, EC 5.1.3.2). Catalysed by UDP-glucose 4-epimerase: galE (JHW44_13285).
2. UDP-alpha-D-galactose <=> UDP-alpha-D-galactofuranose (R00505, EC 5.4.99.9). Catalysed by UDP-galactopyranose mutase: glf (JHW44_01090).

[CMP-KDO biosynthesis, ribulose-5P => CMP-KDO (module M00063, partly present)]
1. D-Ribulose 5-phosphate => D-Arabinose 5-phosphate. D-Arabinose 5-phosphate <=> D-Ribulose 5-phosphate (R01530, EC 5.3.1.13). Catalysed by arabinose-5-phosphate isomerase: JHW44_12750.
2. D-Arabinose 5-phosphate => 3-Deoxy-D-manno-octulosonate 8-phosphate. 3-Deoxy-D-manno-octulosonate 8-phosphate + Orthophosphate <=> Phosphoenolpyruvate + D-Arabinose 5-phosphate + H2O (R03254, EC 2.5.1.55). Catalysed by 2-dehydro-3-deoxyphosphooctonate aldolase (KDO 8-P synthase): kdsA (JHW44_11395).
3. 3-Deoxy-D-manno-octulosonate 8-phosphate => 3-Deoxy-D-manno-octulosonate. Reaction R03350. No gene is listed for this step.
4. 3-Deoxy-D-manno-octulosonate => CMP-3-deoxy-D-manno-octulosonate. CTP + 3-Deoxy-D-manno-octulosonate <=> Diphosphate + CMP-3-deoxy-D-manno-octulosonate (R03351, EC 2.7.7.38). Catalysed by 3-deoxy-manno-octulosonate cytidylyltransferase (CMP-KDO synthetase): kdsB (JHW44_13295).

[UDP-MurNAc biosynthesis, anhMurNAc => UDP-MurNAc (module M00996, partly present)]
1. 1,6-Anhydro-N-acetyl-beta-muramate => N-Acetylmuramic acid 6-phosphate. ATP + 1,6-Anhydro-N-acetyl-beta-muramate + H2O <=> ADP + N-Acetylmuramic acid 6-phosphate (R12755, EC 2.7.1.170). Catalysed by anhydro-N-acetylmuramic acid kinase: JHW44_19105.
2. N-Acetylmuramic acid 6-phosphate => N-Acetylmuramate. Reaction R11785. No gene is listed for this step.
3. N-Acetylmuramate => N-Acetylmuramic acid alpha-1-phosphate. N-Acetylmuramate + ATP <=> N-Acetylmuramic acid alpha-1-phosphate + ADP (R11024, EC 2.7.1.221). Catalysed by N-acetylmuramate 1-kinase: tsaE (JHW44_00675).
4. N-Acetylmuramic acid alpha-1-phosphate => UDP-N-acetylmuramate. N-Acetylmuramic acid alpha-1-phosphate + UTP <=> UDP-N-acetylmuramate + Diphosphate (R11025, EC 2.7.7.99). Catalysed by N-acetyl-alpha-D-muramate 1-phosphate uridylyltransferase: JHW44_00680.

[UDP-Glc biosynthesis, Glc => UDP-Glc (module M00549, partly present)]
1. alpha-D-Glucose => alpha-D-Glucose 6-phosphate. ATP + alpha-D-Glucose <=> ADP + alpha-D-Glucose 6-phosphate (R01786, EC 2.7.1.2). Catalysed by glucokinase: JHW44_00775.
2. alpha-D-Glucose 6-phosphate => D-Glucose 1-phosphate. Reaction R00959. No gene is listed for this step.
3. D-Glucose 1-phosphate => UDP-glucose. UTP + D-Glucose 1-phosphate <=> Diphosphate + UDP-glucose (R00289, EC 2.7.7.9). Catalysed by UTP--glucose-1-phosphate uridylyltransferase: JHW44_13290.

[Further reactions]
  CDP-4-dehydro-6-deoxy-D-glucose => CDP-4-dehydro-3,6-dideoxy-D-glucose. CDP-4-dehydro-3,6-dideoxy-D-glucose + NAD+ + H2O <=> CDP-4-dehydro-6-deoxy-D-glucose + NADH + H+ (R03391, EC 1.17.1.1). Catalysed by CDP-4-dehydro-6-deoxyglucose reductase, E1: JHW44_16930.
  CDP-4-dehydro-6-deoxy-D-glucose => CDP-4-dehydro-3,6-dideoxy-D-glucose. CDP-4-dehydro-3,6-dideoxy-D-glucose + NADP+ + H2O <=> CDP-4-dehydro-6-deoxy-D-glucose + NADPH + H+ (R03392, EC 1.17.1.1). Catalysed by CDP-4-dehydro-6-deoxyglucose reductase, E1: JHW44_16930.
  GDP-4-dehydro-6-deoxy-D-mannose => GDP-L-fucose. GDP-L-fucose + NADP+ <=> GDP-4-dehydro-6-deoxy-D-mannose + NADPH + H+ (R05692, EC 1.1.1.271). Catalysed by GDP-L-fucose synthase: JHW44_16925.
  D-Glucose 1-phosphate => ADP-glucose. ATP + D-Glucose 1-phosphate <=> Diphosphate + ADP-glucose (R00948, EC 2.7.7.27). Catalysed by glucose-1-phosphate adenylyltransferase: glgC (JHW44_13020).
  alpha-D-Glucose 6-phosphate <=> D-Fructose 6-phosphate (R13199, EC 5.3.1.9). Catalysed by glucose-6-phosphate isomerase: pgi (JHW44_09200).
  UDP-glucose => UDP-6-sulfoquinovose. UDP-glucose + Sulfite <=> UDP-6-sulfoquinovose + H2O (R05775, EC 3.13.1.1). Catalysed by UDP-sulfoquinovose synthase: JHW44_04660.
  UDP-L-arabinose <=> UDP-L-arabinofuranose (R09009, EC 5.4.99.9). Catalysed by UDP-galactopyranose mutase: glf.
  N-Acetyl-D-glucosamine => N-Acetyl-alpha-D-glucosamine 1-phosphate. N-Acetyl-D-glucosamine + ATP <=> N-Acetyl-alpha-D-glucosamine 1-phosphate + ADP (R08968, EC 2.7.1.162, 2.7.1.-). Catalysed by N-acetylmuramate 1-kinase: tsaE.
  D-Fructose => D-Fructose 6-phosphate. ATP + D-Fructose <=> ADP + D-Fructose 6-phosphate (R00760, EC 2.7.1.4). Catalysed by fructokinase: JHW44_05210.

[Modules complete in this genome]
  dTDP-L-Rha biosynthesis, Glc-1P => dTDP-L-Rha (M00793)
  UDP-GlcNAc biosynthesis, prokaryotes, Fru-6P => UDP-GlcNAc (M00909)
  UDP-MurNAc biosynthesis, Fru-6P => UDP-MurNAc (M00995)
  GDP-L-Fuc biosynthesis, GDP-Man => GDP-L-Fuc (M01016)
  GDP-L-Col biosynthesis, GDP-Man => GDP-L-Col (M01017)
  UDP-ManNAcA biosynthesis, UDP-GlcNAc => UDP-ManNAcA (M01014)
  UDP-Galf biosynthesis, UDP-Glc => UDP-Galf (M01004)
  GDP-Man biosynthesis, Fru-6P => GDP-Man (M01000)
